One subsystem of bin1 (pavan-kumar-s/community_modelling), a genome-scale metabolic model of an organism or community that the file does not name: 33 reactions and 2 genes.

reaction | equation | compartment | EC | gene rule | PMID
CDPdiacylglycerol:sn-glycerol-3-phosphate 3-phosphatidyltransferase | Glycerol-3-phosphate + CDP-diacylglycerol <-> CMP + Phosphatidylglycerophosphate | cytosol | 2.7.8.5 | NODE_1_390522_391067 | -
Phosphatidylglycerophosphate phosphohydrolase | H2O + Phosphatidylglycerophosphate -> Phosphate + H+ + Phosphatidylglycerol | cytosol | 3.1.3.27 | NODE_1_671867_672616 | -
Phosphatidylglycerol phosphate phosphatase (Ecoli) | H2O + Phosphatidylglycerophosphate -> Phosphate + H+ + Phospatidylglycerol (Ecoli) | cytosol | 3.1.3.27 | NODE_1_671867_672616 | -
Phosphatidylglycerol synthase (n-C12:0) | Glycerol-3-phosphate + CDP-1,2-didodecanoylglycerol -> CMP + Phosphatidylglycerophosphate didodecanoyl | cytosol | 2.7.8.5 | NODE_1_390522_391067 | -
phosphatidylglycerol phosphate phosphatase (n-C14:0) | H2O + Phosphatidylglycerophosphate didodecanoyl -> Phosphate + H+ + Phosphatidylglycerol didodecanoyl | cytosol | 3.1.3.27 | NODE_1_671867_672616 | -
Phosphatidylglycerol synthase (n-C14:0) | Glycerol-3-phosphate + CDP-1,2-ditetradecanoylglycerol -> CMP + Phosphatidylglycerophosphate ditetradecanoyl | cytosol | 2.7.8.5 | NODE_1_390522_391067 | -
phosphatidylglycerol phosphate phosphatase (n-C14:0) | H2O + Phosphatidylglycerophosphate ditetradecanoyl -> Phosphate + H+ + Phosphatidylglycerol ditetradecanoyl | cytosol | 3.1.3.27 | NODE_1_671867_672616 | -
Phosphatidylglycerol synthase (n-C14:1) | Glycerol-3-phosphate + CDP-1,2-ditetradec-7-enoylglycerol -> CMP + Phosphatidylglycerophosphate ditetradec-7-enoyl | cytosol | 2.7.8.5 | NODE_1_390522_391067 | -
phosphatidylglycerol phosphate phosphatase (n-C14:1) | H2O + Phosphatidylglycerophosphate ditetradec-7-enoyl -> Phosphate + H+ + Phosphatidylglycerol ditetradec-7-enoyl | cytosol | 3.1.3.27 | NODE_1_671867_672616 | -
Phosphatidylglycerol synthase (n-C16:0) | Glycerol-3-phosphate + CDP-1,2-dihexadecanoylglycerol -> CMP + Phosphatidylglycerophosphate dihexadecanoyl | cytosol | 2.7.8.5 | NODE_1_390522_391067 | -
phosphatidylglycerol phosphate phosphatase (n-C16:0) | H2O + Phosphatidylglycerophosphate dihexadecanoyl -> Phosphate + H+ + Phosphatidylglycerol dihexadecanoyl | cytosol | 3.1.3.27 | NODE_1_671867_672616 | -
Phosphatidylglycerol synthase (n-C16:1) | Glycerol-3-phosphate + CDP-1,2-dihexadec-9-enoylglycerol -> CMP + Phosphatidylglycerophosphate dihexadec-9-enoyl | cytosol | 2.7.8.5 | NODE_1_390522_391067 | -
phosphatidylglycerol phosphate phosphatase (n-C16:1) | H2O + Phosphatidylglycerophosphate dihexadec-9-enoyl -> Phosphate + H+ + Phosphatidylglycerol dihexadec-9-enoyl | cytosol | 3.1.3.27 | NODE_1_671867_672616 | -
Phosphatidylglycerol synthase (n-C18:0) | Glycerol-3-phosphate + CDP-1,2-dioctadecanoylglycerol -> CMP + Phosphatidylglycerophosphate dioctadecanoyl | cytosol | 2.7.8.5 | NODE_1_390522_391067 | -
phosphatidylglycerol phosphate phosphatase (n-C18:0) | H2O + Phosphatidylglycerophosphate dioctadecanoyl -> Phosphate + H+ + Phosphatidylglycerol dioctadecanoyl | cytosol | 3.1.3.27 | NODE_1_671867_672616 | -
Phosphatidylglycerol synthase (n-C18:1) | Glycerol-3-phosphate + CDP-1,2-dioctadec-11-enoylglycerol -> CMP + Phosphatidylglycerophosphate dioctadec-11-enoyl | cytosol | 2.7.8.5 | NODE_1_390522_391067 | -
phosphatidylglycerol phosphate phosphatase (n-C18:1) | H2O + Phosphatidylglycerophosphate dioctadec-11-enoyl -> Phosphate + H+ + Phosphatidylglycerol dioctadec-11-enoyl | cytosol | 3.1.3.27 | NODE_1_671867_672616 | -
isoheptadecanoyl-CDPdiacylglycerol:sn-glycerol-3-phosphate 3-phosphatidyltransferase | Glycerol-3-phosphate + CDP-1,2-diisoheptadecanoylglycerol <-> CMP + Diisoheptadecanoylphosphatidylglycerophosphate | cytosol | 2.7.8.5 | NODE_1_390522_391067 | -
isoheptadecanoyl-Phosphatidylglycerophosphate phosphohydrolase | H2O + Diisoheptadecanoylphosphatidylglycerophosphate -> Phosphate + H+ + Diisoheptadecanoylphosphatidylglycerol | cytosol | 3.1.3.27 | NODE_1_671867_672616 | -
anteisoheptadecanoyl-CDPdiacylglycerol:sn-glycerol-3-phosphate 3-phosphatidyltransferase | Glycerol-3-phosphate + CDP-1,2-dianteisoheptadecanoylglycerol <-> CMP + Dianteisoheptadecanoylphosphatidylglycerophosphate | cytosol | 2.7.8.5 | NODE_1_390522_391067 | -
anteisoheptadecanoyl-Phosphatidylglycerophosphate phosphohydrolase | H2O + Dianteisoheptadecanoylphosphatidylglycerophosphate -> Phosphate + H+ + Dianteisoheptadecanoylphosphatidylglycerol | cytosol | 3.1.3.27 | NODE_1_671867_672616 | -
isotetradecanoyl-CDPdiacylglycerol:sn-glycerol-3-phosphate 3-phosphatidyltransferase | Glycerol-3-phosphate + CDP-1,2-diisotetradecanoylglycerol <-> CMP + Diisotetradecanoylphosphatidylglycerophosphate | cytosol | 2.7.8.5 | NODE_1_390522_391067 | -
isotetradecanoyl-Phosphatidylglycerophosphate phosphohydrolase | H2O + Diisotetradecanoylphosphatidylglycerophosphate -> Phosphate + H+ + Diisotetradecanoylphosphatidylglycerol | cytosol | 3.1.3.27 | NODE_1_671867_672616 | -
isopentadecanoyl-CDPdiacylglycerol:sn-glycerol-3-phosphate 3-phosphatidyltransferase | Glycerol-3-phosphate + CDP-1,2-diisopentadecanoylglycerol <-> CMP + Diisopentadecanoylphosphatidylglycerophosphate | cytosol | 2.7.8.5 | NODE_1_390522_391067 | -
isopentadecanoyl-Phosphatidylglycerophosphate phosphohydrolase | H2O + Diisopentadecanoylphosphatidylglycerophosphate -> Phosphate + H+ + Diisopentadecanoylphosphatidylglycerol | cytosol | 3.1.3.27 | NODE_1_671867_672616 | -
anteisopentadecanoyl-CDPdiacylglycerol:sn-glycerol-3-phosphate 3-phosphatidyltransferase | Glycerol-3-phosphate + CDP-1,2-dianteisopentadecanoylglycerol <-> CMP + Dianteisopentadecanoylphosphatidylglycerophosphate | cytosol | 2.7.8.5 | NODE_1_390522_391067 | -
anteisopentadecanoyl-Phosphatidylglycerophosphate phosphohydrolase | H2O + Dianteisopentadecanoylphosphatidylglycerophosphate -> Phosphate + H+ + Dianteisopentadecanoylphosphatidylglycerol | cytosol | 3.1.3.27 | NODE_1_671867_672616 | -
isohexadecanoyl-CDPdiacylglycerol:sn-glycerol-3-phosphate 3-phosphatidyltransferase | Glycerol-3-phosphate + CDP-1,2-diisohexadecanoylglycerol <-> CMP + Diisohexadecanoylphosphatidylglycerophosphate | cytosol | 2.7.8.5 | NODE_1_390522_391067 | -
isohexadecanoyl-Phosphatidylglycerophosphate phosphohydrolase | H2O + Diisohexadecanoylphosphatidylglycerophosphate -> Phosphate + H+ + Diisohexadecanoylphosphatidylglycerol | cytosol | 3.1.3.27 | NODE_1_671867_672616 | -
PGP phosphatase | H2O + phosphatidylglycerolphosphate (1-oleoyl, 2-palmitoyl) -> Phosphate + (2S)-2,3-dihydroxypropyl (2R)-2-(hexadecanoyloxy)-3-[(9Z)-octadec-9-enoyloxy]propyl phosphate | cytosol | 3.1.3.27 | NODE_1_671867_672616 | -
phosphatidylglycerol phosphatase | H2O + phosphatidylglycerolphosphate (1,2-di-stearoyl) -> Phosphate + phosphatidylglycerol (dioctadecanoyl, n-C18:0) | cytosol | 3.1.3.27 | NODE_1_671867_672616 | -
phosphatidylglycerol phosphatase | H2O + 1,2-dipalmitoyl-phosphatidylglycerol-phosphate -> Phosphate + (2R)-2,3-bis(hexadecanoyloxy)propyl (2S)-2,3-dihydroxypropyl phosphate | cytosol | 3.1.3.27 | NODE_1_671867_672616 | -
phosphatidylglycerol phosphatase | H2O + Phosphatidylglycerophosphate (dihexadec-9-enoyl, n-C16:1) -> Phosphate + phosphatidylglycerol (dihexadec-9-enoyl, n-C16:1) | cytosol | 3.1.3.27 | NODE_1_671867_672616 | -

Genes: NODE_1_390522_391067, NODE_1_671867_672616

Subsystem: cardiolipin biosynthesis III